Sphingoglycolipid metabolism in Saccharomyces cerevisiae S288C (part 1 of 2)
Subsystem of The Consensus Genome-Scale Metabolic Model of Yeast (hongzhonglu/digital_cell_course), a genome-scale metabolic model of Saccharomyces cerevisiae S288C. It holds 160 reactions and 3 genes.

1. inositolphosphotransferase (PI (1-16:0, 2-16:1) MIPC-A (C24)) (r_3348), EC 2.-.-.-
   mannosylinositol phosphorylceramide A (C24) [Golgi] + 1-phosphatidyl-1D-myo-inositol (1-16:0, 2-16:1) [Golgi membrane] -> inositol phosphomannosylinositol phosphoceramide A (C24) [Golgi] + diglyceride (1-16:0, 2-16:1) [Golgi membrane]
   Genes: IPT1 [YDR072C]
   Evidence: PMID 18296751, 9368028

2. inositolphosphotransferase (PI (1-16:1, 2-16:1) MIPC-A (C24)) (r_3349), EC 2.-.-.-
   mannosylinositol phosphorylceramide A (C24) [Golgi] + 1-phosphatidyl-1D-myo-inositol (1-16:1, 2-16:1) [Golgi membrane] -> inositol phosphomannosylinositol phosphoceramide A (C24) [Golgi] + diglyceride (1-16:1, 2-16:1) [Golgi membrane]
   Genes: IPT1 [YDR072C]
   Evidence: PMID 18296751, 9368028

3. inositolphosphotransferase (PI (1-18:0, 2-16:1) MIPC-A (C24)) (r_3350), EC 2.-.-.-
   mannosylinositol phosphorylceramide A (C24) [Golgi] + 1-phosphatidyl-1D-myo-inositol (1-18:0, 2-16:1) [Golgi membrane] -> inositol phosphomannosylinositol phosphoceramide A (C24) [Golgi] + diglyceride (1-18:0, 2-16:1) [Golgi membrane]
   Genes: IPT1 [YDR072C]
   Evidence: PMID 18296751, 9368028

4. inositolphosphotransferase (PI (1-18:1, 2-16:1) MIPC-A (C24)) (r_3351), EC 2.-.-.-
   mannosylinositol phosphorylceramide A (C24) [Golgi] + 1-phosphatidyl-1D-myo-inositol (1-18:1, 2-16:1) [Golgi membrane] -> inositol phosphomannosylinositol phosphoceramide A (C24) [Golgi] + diglyceride (1-18:1, 2-16:1) [Golgi membrane]
   Genes: IPT1 [YDR072C]
   Evidence: PMID 18296751, 9368028

5. inositolphosphotransferase (PI (1-16:0, 2-18:1) MIPC-A (C24)) (r_3352), EC 2.-.-.-
   mannosylinositol phosphorylceramide A (C24) [Golgi] + 1-phosphatidyl-1D-myo-inositol (1-16:0, 2-18:1) [Golgi membrane] -> inositol phosphomannosylinositol phosphoceramide A (C24) [Golgi] + diglyceride (1-16:0, 2-18:1) [Golgi membrane]
   Genes: IPT1 [YDR072C]
   Evidence: PMID 18296751, 9368028

6. inositolphosphotransferase (PI (1-16:1, 2-18:1) MIPC-A (C24)) (r_3353), EC 2.-.-.-
   mannosylinositol phosphorylceramide A (C24) [Golgi] + 1-phosphatidyl-1D-myo-inositol (1-16:1, 2-18:1) [Golgi membrane] -> inositol phosphomannosylinositol phosphoceramide A (C24) [Golgi] + diglyceride (1-16:1, 2-18:1) [Golgi membrane]
   Genes: IPT1 [YDR072C]
   Evidence: PMID 18296751, 9368028

7. inositolphosphotransferase (PI (1-18:0, 2-18:1) MIPC-A (C24)) (r_3354), EC 2.-.-.-
   mannosylinositol phosphorylceramide A (C24) [Golgi] + 1-phosphatidyl-1D-myo-inositol (1-18:0, 2-18:1) [Golgi membrane] -> inositol phosphomannosylinositol phosphoceramide A (C24) [Golgi] + diglyceride (1-18:0, 2-18:1) [Golgi membrane]
   Genes: IPT1 [YDR072C]
   Evidence: PMID 18296751, 9368028

8. inositolphosphotransferase (PI (1-18:1, 2-18:1) MIPC-A (C24)) (r_3355), EC 2.-.-.-
   mannosylinositol phosphorylceramide A (C24) [Golgi] + 1-phosphatidyl-1D-myo-inositol (1-18:1, 2-18:1) [Golgi membrane] -> inositol phosphomannosylinositol phosphoceramide A (C24) [Golgi] + diglyceride (1-18:1, 2-18:1) [Golgi membrane]
   Genes: IPT1 [YDR072C]
   Evidence: PMID 18296751, 9368028

9. inositolphosphotransferase (PI (1-16:0, 2-16:1) MIPC-A (C26)) (r_3356), EC 2.-.-.-
   mannosylinositol phosphorylceramide A (C26) [Golgi] + 1-phosphatidyl-1D-myo-inositol (1-16:0, 2-16:1) [Golgi membrane] -> inositol phosphomannosylinositol phosphoceramide A (C26) [Golgi] + diglyceride (1-16:0, 2-16:1) [Golgi membrane]
   Genes: IPT1 [YDR072C]
   Evidence: PMID 18296751, 9368028

10. inositolphosphotransferase (PI (1-16:1, 2-16:1) MIPC-A (C26)) (r_3357), EC 2.-.-.-
   mannosylinositol phosphorylceramide A (C26) [Golgi] + 1-phosphatidyl-1D-myo-inositol (1-16:1, 2-16:1) [Golgi membrane] -> inositol phosphomannosylinositol phosphoceramide A (C26) [Golgi] + diglyceride (1-16:1, 2-16:1) [Golgi membrane]
   Genes: IPT1 [YDR072C]
   Evidence: PMID 18296751, 9368028

11. inositolphosphotransferase (PI (1-18:0, 2-16:1) MIPC-A (C26)) (r_3358), EC 2.-.-.-
   mannosylinositol phosphorylceramide A (C26) [Golgi] + 1-phosphatidyl-1D-myo-inositol (1-18:0, 2-16:1) [Golgi membrane] -> inositol phosphomannosylinositol phosphoceramide A (C26) [Golgi] + diglyceride (1-18:0, 2-16:1) [Golgi membrane]
   Genes: IPT1 [YDR072C]
   Evidence: PMID 18296751, 9368028

12. inositolphosphotransferase (PI (1-18:1, 2-16:1) MIPC-A (C26)) (r_3359), EC 2.-.-.-
   mannosylinositol phosphorylceramide A (C26) [Golgi] + 1-phosphatidyl-1D-myo-inositol (1-18:1, 2-16:1) [Golgi membrane] -> inositol phosphomannosylinositol phosphoceramide A (C26) [Golgi] + diglyceride (1-18:1, 2-16:1) [Golgi membrane]
   Genes: IPT1 [YDR072C]
   Evidence: PMID 18296751, 9368028

13. inositolphosphotransferase (PI (1-16:0, 2-18:1) MIPC-A (C26)) (r_3360), EC 2.-.-.-
   mannosylinositol phosphorylceramide A (C26) [Golgi] + 1-phosphatidyl-1D-myo-inositol (1-16:0, 2-18:1) [Golgi membrane] -> inositol phosphomannosylinositol phosphoceramide A (C26) [Golgi] + diglyceride (1-16:0, 2-18:1) [Golgi membrane]
   Genes: IPT1 [YDR072C]
   Evidence: PMID 18296751, 9368028

14. inositolphosphotransferase (PI (1-16:1, 2-18:1) MIPC-A (C26)) (r_3361), EC 2.-.-.-
   mannosylinositol phosphorylceramide A (C26) [Golgi] + 1-phosphatidyl-1D-myo-inositol (1-16:1, 2-18:1) [Golgi membrane] -> inositol phosphomannosylinositol phosphoceramide A (C26) [Golgi] + diglyceride (1-16:1, 2-18:1) [Golgi membrane]
   Genes: IPT1 [YDR072C]
   Evidence: PMID 18296751, 9368028

15. inositolphosphotransferase (PI (1-18:0, 2-18:1) MIPC-A (C26)) (r_3362), EC 2.-.-.-
   mannosylinositol phosphorylceramide A (C26) [Golgi] + 1-phosphatidyl-1D-myo-inositol (1-18:0, 2-18:1) [Golgi membrane] -> inositol phosphomannosylinositol phosphoceramide A (C26) [Golgi] + diglyceride (1-18:0, 2-18:1) [Golgi membrane]
   Genes: IPT1 [YDR072C]
   Evidence: PMID 18296751, 9368028

16. inositolphosphotransferase (PI (1-18:1, 2-18:1) MIPC-A (C26)) (r_3363), EC 2.-.-.-
   mannosylinositol phosphorylceramide A (C26) [Golgi] + 1-phosphatidyl-1D-myo-inositol (1-18:1, 2-18:1) [Golgi membrane] -> inositol phosphomannosylinositol phosphoceramide A (C26) [Golgi] + diglyceride (1-18:1, 2-18:1) [Golgi membrane]
   Genes: IPT1 [YDR072C]
   Evidence: PMID 18296751, 9368028

17. inositolphosphotransferase (PI (1-16:0, 2-16:1) MIPC-B' (C24)) (r_3364), EC 2.-.-.-
   mannosylinositol phosphorylceramide B' (C24) [Golgi] + 1-phosphatidyl-1D-myo-inositol (1-16:0, 2-16:1) [Golgi membrane] -> inositol phosphomannosylinositol phosphoceramide B' (C24) [Golgi] + diglyceride (1-16:0, 2-16:1) [Golgi membrane]
   Genes: IPT1 [YDR072C]
   Evidence: PMID 18296751, 9368028

18. inositolphosphotransferase (PI (1-16:1, 2-16:1) MIPC-B' (C24)) (r_3365), EC 2.-.-.-
   mannosylinositol phosphorylceramide B' (C24) [Golgi] + 1-phosphatidyl-1D-myo-inositol (1-16:1, 2-16:1) [Golgi membrane] -> inositol phosphomannosylinositol phosphoceramide B' (C24) [Golgi] + diglyceride (1-16:1, 2-16:1) [Golgi membrane]
   Genes: IPT1 [YDR072C]
   Evidence: PMID 18296751, 9368028

19. inositolphosphotransferase (PI (1-18:0, 2-16:1) MIPC-B' (C24)) (r_3366), EC 2.-.-.-
   mannosylinositol phosphorylceramide B' (C24) [Golgi] + 1-phosphatidyl-1D-myo-inositol (1-18:0, 2-16:1) [Golgi membrane] -> inositol phosphomannosylinositol phosphoceramide B' (C24) [Golgi] + diglyceride (1-18:0, 2-16:1) [Golgi membrane]
   Genes: IPT1 [YDR072C]
   Evidence: PMID 18296751, 9368028

20. inositolphosphotransferase (PI (1-18:1, 2-16:1) MIPC-B' (C24)) (r_3367), EC 2.-.-.-
   mannosylinositol phosphorylceramide B' (C24) [Golgi] + 1-phosphatidyl-1D-myo-inositol (1-18:1, 2-16:1) [Golgi membrane] -> inositol phosphomannosylinositol phosphoceramide B' (C24) [Golgi] + diglyceride (1-18:1, 2-16:1) [Golgi membrane]
   Genes: IPT1 [YDR072C]
   Evidence: PMID 18296751, 9368028

21. inositolphosphotransferase (PI (1-16:0, 2-18:1) MIPC-B' (C24)) (r_3368), EC 2.-.-.-
   mannosylinositol phosphorylceramide B' (C24) [Golgi] + 1-phosphatidyl-1D-myo-inositol (1-16:0, 2-18:1) [Golgi membrane] -> inositol phosphomannosylinositol phosphoceramide B' (C24) [Golgi] + diglyceride (1-16:0, 2-18:1) [Golgi membrane]
   Genes: IPT1 [YDR072C]
   Evidence: PMID 18296751, 9368028

22. inositolphosphotransferase (PI (1-16:1, 2-18:1) MIPC-B' (C24)) (r_3369), EC 2.-.-.-
   mannosylinositol phosphorylceramide B' (C24) [Golgi] + 1-phosphatidyl-1D-myo-inositol (1-16:1, 2-18:1) [Golgi membrane] -> inositol phosphomannosylinositol phosphoceramide B' (C24) [Golgi] + diglyceride (1-16:1, 2-18:1) [Golgi membrane]
   Genes: IPT1 [YDR072C]
   Evidence: PMID 18296751, 9368028

23. inositolphosphotransferase (PI (1-18:0, 2-18:1) MIPC-B' (C24)) (r_3370), EC 2.-.-.-
   mannosylinositol phosphorylceramide B' (C24) [Golgi] + 1-phosphatidyl-1D-myo-inositol (1-18:0, 2-18:1) [Golgi membrane] -> inositol phosphomannosylinositol phosphoceramide B' (C24) [Golgi] + diglyceride (1-18:0, 2-18:1) [Golgi membrane]
   Genes: IPT1 [YDR072C]
   Evidence: PMID 18296751, 9368028

24. inositolphosphotransferase (PI (1-18:1, 2-18:1) MIPC-B' (C24)) (r_3371), EC 2.-.-.-
   mannosylinositol phosphorylceramide B' (C24) [Golgi] + 1-phosphatidyl-1D-myo-inositol (1-18:1, 2-18:1) [Golgi membrane] -> inositol phosphomannosylinositol phosphoceramide B' (C24) [Golgi] + diglyceride (1-18:1, 2-18:1) [Golgi membrane]
   Genes: IPT1 [YDR072C]
   Evidence: PMID 18296751, 9368028

25. inositolphosphotransferase (PI (1-16:0, 2-16:1) MIPC-B' (C26)) (r_3372), EC 2.-.-.-
   mannosylinositol phosphorylceramide B' (C26) [Golgi] + 1-phosphatidyl-1D-myo-inositol (1-16:0, 2-16:1) [Golgi membrane] -> inositol phosphomannosylinositol phosphoceramide B' (C26) [Golgi] + diglyceride (1-16:0, 2-16:1) [Golgi membrane]
   Genes: IPT1 [YDR072C]
   Evidence: PMID 18296751, 9368028

26. inositolphosphotransferase (PI (1-16:1, 2-16:1) MIPC-B' (C26)) (r_3373), EC 2.-.-.-
   mannosylinositol phosphorylceramide B' (C26) [Golgi] + 1-phosphatidyl-1D-myo-inositol (1-16:1, 2-16:1) [Golgi membrane] -> inositol phosphomannosylinositol phosphoceramide B' (C26) [Golgi] + diglyceride (1-16:1, 2-16:1) [Golgi membrane]
   Genes: IPT1 [YDR072C]
   Evidence: PMID 18296751, 9368028

27. inositolphosphotransferase (PI (1-18:0, 2-16:1) MIPC-B' (C26)) (r_3374), EC 2.-.-.-
   mannosylinositol phosphorylceramide B' (C26) [Golgi] + 1-phosphatidyl-1D-myo-inositol (1-18:0, 2-16:1) [Golgi membrane] -> inositol phosphomannosylinositol phosphoceramide B' (C26) [Golgi] + diglyceride (1-18:0, 2-16:1) [Golgi membrane]
   Genes: IPT1 [YDR072C]
   Evidence: PMID 18296751, 9368028

28. inositolphosphotransferase (PI (1-18:1, 2-16:1) MIPC-B' (C26)) (r_3375), EC 2.-.-.-
   mannosylinositol phosphorylceramide B' (C26) [Golgi] + 1-phosphatidyl-1D-myo-inositol (1-18:1, 2-16:1) [Golgi membrane] -> inositol phosphomannosylinositol phosphoceramide B' (C26) [Golgi] + diglyceride (1-18:1, 2-16:1) [Golgi membrane]
   Genes: IPT1 [YDR072C]
   Evidence: PMID 18296751, 9368028

29. inositolphosphotransferase (PI (1-16:0, 2-18:1) MIPC-B' (C26)) (r_3376), EC 2.-.-.-
   mannosylinositol phosphorylceramide B' (C26) [Golgi] + 1-phosphatidyl-1D-myo-inositol (1-16:0, 2-18:1) [Golgi membrane] -> inositol phosphomannosylinositol phosphoceramide B' (C26) [Golgi] + diglyceride (1-16:0, 2-18:1) [Golgi membrane]
   Genes: IPT1 [YDR072C]
   Evidence: PMID 18296751, 9368028

30. inositolphosphotransferase (PI (1-16:1, 2-18:1) MIPC-B' (C26)) (r_3377), EC 2.-.-.-
   mannosylinositol phosphorylceramide B' (C26) [Golgi] + 1-phosphatidyl-1D-myo-inositol (1-16:1, 2-18:1) [Golgi membrane] -> inositol phosphomannosylinositol phosphoceramide B' (C26) [Golgi] + diglyceride (1-16:1, 2-18:1) [Golgi membrane]
   Genes: IPT1 [YDR072C]
   Evidence: PMID 18296751, 9368028

31. inositolphosphotransferase (PI (1-18:0, 2-18:1) MIPC-B' (C26)) (r_3378), EC 2.-.-.-
   mannosylinositol phosphorylceramide B' (C26) [Golgi] + 1-phosphatidyl-1D-myo-inositol (1-18:0, 2-18:1) [Golgi membrane] -> inositol phosphomannosylinositol phosphoceramide B' (C26) [Golgi] + diglyceride (1-18:0, 2-18:1) [Golgi membrane]
   Genes: IPT1 [YDR072C]
   Evidence: PMID 18296751, 9368028

32. inositolphosphotransferase (PI (1-18:1, 2-18:1) MIPC-B' (C26)) (r_3379), EC 2.-.-.-
   mannosylinositol phosphorylceramide B' (C26) [Golgi] + 1-phosphatidyl-1D-myo-inositol (1-18:1, 2-18:1) [Golgi membrane] -> inositol phosphomannosylinositol phosphoceramide B' (C26) [Golgi] + diglyceride (1-18:1, 2-18:1) [Golgi membrane]
   Genes: IPT1 [YDR072C]
   Evidence: PMID 18296751, 9368028

33. inositolphosphotransferase (PI (1-16:0, 2-16:1) MIPC-B (C24)) (r_3380), EC 2.-.-.-
   mannosylinositol phosphorylceramide B (C24) [Golgi] + 1-phosphatidyl-1D-myo-inositol (1-16:0, 2-16:1) [Golgi membrane] -> inositol phosphomannosylinositol phosphoceramide B (C24) [Golgi] + diglyceride (1-16:0, 2-16:1) [Golgi membrane]
   Genes: IPT1 [YDR072C]
   Evidence: PMID 18296751, 9368028

34. inositolphosphotransferase (PI (1-16:1, 2-16:1) MIPC-B (C24)) (r_3381), EC 2.-.-.-
   mannosylinositol phosphorylceramide B (C24) [Golgi] + 1-phosphatidyl-1D-myo-inositol (1-16:1, 2-16:1) [Golgi membrane] -> inositol phosphomannosylinositol phosphoceramide B (C24) [Golgi] + diglyceride (1-16:1, 2-16:1) [Golgi membrane]
   Genes: IPT1 [YDR072C]
   Evidence: PMID 18296751, 9368028

35. inositolphosphotransferase (PI (1-18:0, 2-16:1) MIPC-B (C24)) (r_3382), EC 2.-.-.-
   mannosylinositol phosphorylceramide B (C24) [Golgi] + 1-phosphatidyl-1D-myo-inositol (1-18:0, 2-16:1) [Golgi membrane] -> inositol phosphomannosylinositol phosphoceramide B (C24) [Golgi] + diglyceride (1-18:0, 2-16:1) [Golgi membrane]
   Genes: IPT1 [YDR072C]
   Evidence: PMID 18296751, 9368028

36. inositolphosphotransferase (PI (1-18:1, 2-16:1) MIPC-B (C24)) (r_3383), EC 2.-.-.-
   mannosylinositol phosphorylceramide B (C24) [Golgi] + 1-phosphatidyl-1D-myo-inositol (1-18:1, 2-16:1) [Golgi membrane] -> inositol phosphomannosylinositol phosphoceramide B (C24) [Golgi] + diglyceride (1-18:1, 2-16:1) [Golgi membrane]
   Genes: IPT1 [YDR072C]
   Evidence: PMID 18296751, 9368028

37. inositolphosphotransferase (PI (1-16:0, 2-18:1) MIPC-B (C24)) (r_3384), EC 2.-.-.-
   mannosylinositol phosphorylceramide B (C24) [Golgi] + 1-phosphatidyl-1D-myo-inositol (1-16:0, 2-18:1) [Golgi membrane] -> inositol phosphomannosylinositol phosphoceramide B (C24) [Golgi] + diglyceride (1-16:0, 2-18:1) [Golgi membrane]
   Genes: IPT1 [YDR072C]
   Evidence: PMID 18296751, 9368028

38. inositolphosphotransferase (PI (1-16:1, 2-18:1) MIPC-B (C24)) (r_3385), EC 2.-.-.-
   mannosylinositol phosphorylceramide B (C24) [Golgi] + 1-phosphatidyl-1D-myo-inositol (1-16:1, 2-18:1) [Golgi membrane] -> inositol phosphomannosylinositol phosphoceramide B (C24) [Golgi] + diglyceride (1-16:1, 2-18:1) [Golgi membrane]
   Genes: IPT1 [YDR072C]
   Evidence: PMID 18296751, 9368028

39. inositolphosphotransferase (PI (1-18:0, 2-18:1) MIPC-B (C24)) (r_3386), EC 2.-.-.-
   mannosylinositol phosphorylceramide B (C24) [Golgi] + 1-phosphatidyl-1D-myo-inositol (1-18:0, 2-18:1) [Golgi membrane] -> inositol phosphomannosylinositol phosphoceramide B (C24) [Golgi] + diglyceride (1-18:0, 2-18:1) [Golgi membrane]
   Genes: IPT1 [YDR072C]
   Evidence: PMID 18296751, 9368028

40. inositolphosphotransferase (PI (1-18:1, 2-18:1) MIPC-B (C24)) (r_3387), EC 2.-.-.-
   mannosylinositol phosphorylceramide B (C24) [Golgi] + 1-phosphatidyl-1D-myo-inositol (1-18:1, 2-18:1) [Golgi membrane] -> inositol phosphomannosylinositol phosphoceramide B (C24) [Golgi] + diglyceride (1-18:1, 2-18:1) [Golgi membrane]
   Genes: IPT1 [YDR072C]
   Evidence: PMID 18296751, 9368028

41. inositolphosphotransferase (PI (1-16:0, 2-16:1) MIPC-B (C26)) (r_3388), EC 2.-.-.-
   mannosylinositol phosphorylceramide B (C26) [Golgi] + 1-phosphatidyl-1D-myo-inositol (1-16:0, 2-16:1) [Golgi membrane] -> inositol phosphomannosylinositol phosphoceramide B (C26) [Golgi] + diglyceride (1-16:0, 2-16:1) [Golgi membrane]
   Genes: IPT1 [YDR072C]
   Evidence: PMID 18296751, 9368028

42. inositolphosphotransferase (PI (1-16:1, 2-16:1) MIPC-B (C26)) (r_3389), EC 2.-.-.-
   mannosylinositol phosphorylceramide B (C26) [Golgi] + 1-phosphatidyl-1D-myo-inositol (1-16:1, 2-16:1) [Golgi membrane] -> inositol phosphomannosylinositol phosphoceramide B (C26) [Golgi] + diglyceride (1-16:1, 2-16:1) [Golgi membrane]
   Genes: IPT1 [YDR072C]
   Evidence: PMID 18296751, 9368028

43. inositolphosphotransferase (PI (1-18:0, 2-16:1) MIPC-B (C26)) (r_3390), EC 2.-.-.-
   mannosylinositol phosphorylceramide B (C26) [Golgi] + 1-phosphatidyl-1D-myo-inositol (1-18:0, 2-16:1) [Golgi membrane] -> inositol phosphomannosylinositol phosphoceramide B (C26) [Golgi] + diglyceride (1-18:0, 2-16:1) [Golgi membrane]
   Genes: IPT1 [YDR072C]
   Evidence: PMID 18296751, 9368028

44. inositolphosphotransferase (PI (1-18:1, 2-16:1) MIPC-B (C26)) (r_3391), EC 2.-.-.-
   mannosylinositol phosphorylceramide B (C26) [Golgi] + 1-phosphatidyl-1D-myo-inositol (1-18:1, 2-16:1) [Golgi membrane] -> inositol phosphomannosylinositol phosphoceramide B (C26) [Golgi] + diglyceride (1-18:1, 2-16:1) [Golgi membrane]
   Genes: IPT1 [YDR072C]
   Evidence: PMID 18296751, 9368028

45. inositolphosphotransferase (PI (1-16:0, 2-18:1) MIPC-B (C26)) (r_3392), EC 2.-.-.-
   mannosylinositol phosphorylceramide B (C26) [Golgi] + 1-phosphatidyl-1D-myo-inositol (1-16:0, 2-18:1) [Golgi membrane] -> inositol phosphomannosylinositol phosphoceramide B (C26) [Golgi] + diglyceride (1-16:0, 2-18:1) [Golgi membrane]
   Genes: IPT1 [YDR072C]
   Evidence: PMID 18296751, 9368028

46. inositolphosphotransferase (PI (1-16:1, 2-18:1) MIPC-B (C26)) (r_3393), EC 2.-.-.-
   mannosylinositol phosphorylceramide B (C26) [Golgi] + 1-phosphatidyl-1D-myo-inositol (1-16:1, 2-18:1) [Golgi membrane] -> inositol phosphomannosylinositol phosphoceramide B (C26) [Golgi] + diglyceride (1-16:1, 2-18:1) [Golgi membrane]
   Genes: IPT1 [YDR072C]
   Evidence: PMID 18296751, 9368028

47. inositolphosphotransferase (PI (1-18:0, 2-18:1) MIPC-B (C26)) (r_3394), EC 2.-.-.-
   mannosylinositol phosphorylceramide B (C26) [Golgi] + 1-phosphatidyl-1D-myo-inositol (1-18:0, 2-18:1) [Golgi membrane] -> inositol phosphomannosylinositol phosphoceramide B (C26) [Golgi] + diglyceride (1-18:0, 2-18:1) [Golgi membrane]
   Genes: IPT1 [YDR072C]
   Evidence: PMID 18296751, 9368028

48. inositolphosphotransferase (PI (1-18:1, 2-18:1) MIPC-B (C26)) (r_3395), EC 2.-.-.-
   mannosylinositol phosphorylceramide B (C26) [Golgi] + 1-phosphatidyl-1D-myo-inositol (1-18:1, 2-18:1) [Golgi membrane] -> inositol phosphomannosylinositol phosphoceramide B (C26) [Golgi] + diglyceride (1-18:1, 2-18:1) [Golgi membrane]
   Genes: IPT1 [YDR072C]
   Evidence: PMID 18296751, 9368028

49. inositolphosphotransferase (PI (1-16:0, 2-16:1) MIPC-C (C24)) (r_3396), EC 2.-.-.-
   mannosylinositol phosphorylceramide C (C24) [Golgi] + 1-phosphatidyl-1D-myo-inositol (1-16:0, 2-16:1) [Golgi membrane] -> inositol phosphomannosylinositol phosphoceramide C (C24) [Golgi] + diglyceride (1-16:0, 2-16:1) [Golgi membrane]
   Genes: IPT1 [YDR072C]
   Evidence: PMID 18296751, 9368028

50. inositolphosphotransferase (PI (1-16:1, 2-16:1) MIPC-C (C24)) (r_3397), EC 2.-.-.-
   mannosylinositol phosphorylceramide C (C24) [Golgi] + 1-phosphatidyl-1D-myo-inositol (1-16:1, 2-16:1) [Golgi membrane] -> inositol phosphomannosylinositol phosphoceramide C (C24) [Golgi] + diglyceride (1-16:1, 2-16:1) [Golgi membrane]
   Genes: IPT1 [YDR072C]
   Evidence: PMID 18296751, 9368028

51. inositolphosphotransferase (PI (1-18:0, 2-16:1) MIPC-C (C24)) (r_3398), EC 2.-.-.-
   mannosylinositol phosphorylceramide C (C24) [Golgi] + 1-phosphatidyl-1D-myo-inositol (1-18:0, 2-16:1) [Golgi membrane] -> inositol phosphomannosylinositol phosphoceramide C (C24) [Golgi] + diglyceride (1-18:0, 2-16:1) [Golgi membrane]
   Genes: IPT1 [YDR072C]
   Evidence: PMID 18296751, 9368028

52. inositolphosphotransferase (PI (1-18:1, 2-16:1) MIPC-C (C24)) (r_3399), EC 2.-.-.-
   mannosylinositol phosphorylceramide C (C24) [Golgi] + 1-phosphatidyl-1D-myo-inositol (1-18:1, 2-16:1) [Golgi membrane] -> inositol phosphomannosylinositol phosphoceramide C (C24) [Golgi] + diglyceride (1-18:1, 2-16:1) [Golgi membrane]
   Genes: IPT1 [YDR072C]
   Evidence: PMID 18296751, 9368028

53. inositolphosphotransferase (PI (1-16:0, 2-18:1) MIPC-C (C24)) (r_3400), EC 2.-.-.-
   mannosylinositol phosphorylceramide C (C24) [Golgi] + 1-phosphatidyl-1D-myo-inositol (1-16:0, 2-18:1) [Golgi membrane] -> inositol phosphomannosylinositol phosphoceramide C (C24) [Golgi] + diglyceride (1-16:0, 2-18:1) [Golgi membrane]
   Genes: IPT1 [YDR072C]
   Evidence: PMID 18296751, 9368028

54. inositolphosphotransferase (PI (1-16:1, 2-18:1) MIPC-C (C24)) (r_3401), EC 2.-.-.-
   mannosylinositol phosphorylceramide C (C24) [Golgi] + 1-phosphatidyl-1D-myo-inositol (1-16:1, 2-18:1) [Golgi membrane] -> inositol phosphomannosylinositol phosphoceramide C (C24) [Golgi] + diglyceride (1-16:1, 2-18:1) [Golgi membrane]
   Genes: IPT1 [YDR072C]
   Evidence: PMID 18296751, 9368028

55. inositolphosphotransferase (PI (1-18:0, 2-18:1) MIPC-C (C24)) (r_3402), EC 2.-.-.-
   mannosylinositol phosphorylceramide C (C24) [Golgi] + 1-phosphatidyl-1D-myo-inositol (1-18:0, 2-18:1) [Golgi membrane] -> inositol phosphomannosylinositol phosphoceramide C (C24) [Golgi] + diglyceride (1-18:0, 2-18:1) [Golgi membrane]
   Genes: IPT1 [YDR072C]
   Evidence: PMID 18296751, 9368028

56. inositolphosphotransferase (PI (1-18:1, 2-18:1) MIPC-C (C24)) (r_3403), EC 2.-.-.-
   mannosylinositol phosphorylceramide C (C24) [Golgi] + 1-phosphatidyl-1D-myo-inositol (1-18:1, 2-18:1) [Golgi membrane] -> inositol phosphomannosylinositol phosphoceramide C (C24) [Golgi] + diglyceride (1-18:1, 2-18:1) [Golgi membrane]
   Genes: IPT1 [YDR072C]
   Evidence: PMID 18296751, 9368028

57. inositolphosphotransferase (PI (1-16:0, 2-16:1) MIPC-C (C26)) (r_3404), EC 2.-.-.-
   mannosylinositol phosphorylceramide C (C26) [Golgi] + 1-phosphatidyl-1D-myo-inositol (1-16:0, 2-16:1) [Golgi membrane] -> inositol phosphomannosylinositol phosphoceramide C (C26) [Golgi] + diglyceride (1-16:0, 2-16:1) [Golgi membrane]
   Genes: IPT1 [YDR072C]
   Evidence: PMID 18296751, 9368028

58. inositolphosphotransferase (PI (1-16:1, 2-16:1) MIPC-C (C26)) (r_3405), EC 2.-.-.-
   mannosylinositol phosphorylceramide C (C26) [Golgi] + 1-phosphatidyl-1D-myo-inositol (1-16:1, 2-16:1) [Golgi membrane] -> inositol phosphomannosylinositol phosphoceramide C (C26) [Golgi] + diglyceride (1-16:1, 2-16:1) [Golgi membrane]
   Genes: IPT1 [YDR072C]
   Evidence: PMID 18296751, 9368028

59. inositolphosphotransferase (PI (1-18:0, 2-16:1) MIPC-C (C26)) (r_3406), EC 2.-.-.-
   mannosylinositol phosphorylceramide C (C26) [Golgi] + 1-phosphatidyl-1D-myo-inositol (1-18:0, 2-16:1) [Golgi membrane] -> inositol phosphomannosylinositol phosphoceramide C (C26) [Golgi] + diglyceride (1-18:0, 2-16:1) [Golgi membrane]
   Genes: IPT1 [YDR072C]
   Evidence: PMID 18296751, 9368028

60. inositolphosphotransferase (PI (1-18:1, 2-16:1) MIPC-C (C26)) (r_3407), EC 2.-.-.-
   mannosylinositol phosphorylceramide C (C26) [Golgi] + 1-phosphatidyl-1D-myo-inositol (1-18:1, 2-16:1) [Golgi membrane] -> inositol phosphomannosylinositol phosphoceramide C (C26) [Golgi] + diglyceride (1-18:1, 2-16:1) [Golgi membrane]
   Genes: IPT1 [YDR072C]
   Evidence: PMID 18296751, 9368028

61. inositolphosphotransferase (PI (1-16:0, 2-18:1) MIPC-C (C26)) (r_3408), EC 2.-.-.-
   mannosylinositol phosphorylceramide C (C26) [Golgi] + 1-phosphatidyl-1D-myo-inositol (1-16:0, 2-18:1) [Golgi membrane] -> inositol phosphomannosylinositol phosphoceramide C (C26) [Golgi] + diglyceride (1-16:0, 2-18:1) [Golgi membrane]
   Genes: IPT1 [YDR072C]
   Evidence: PMID 18296751, 9368028

62. inositolphosphotransferase (PI (1-16:1, 2-18:1) MIPC-C (C26)) (r_3409), EC 2.-.-.-
   mannosylinositol phosphorylceramide C (C26) [Golgi] + 1-phosphatidyl-1D-myo-inositol (1-16:1, 2-18:1) [Golgi membrane] -> inositol phosphomannosylinositol phosphoceramide C (C26) [Golgi] + diglyceride (1-16:1, 2-18:1) [Golgi membrane]
   Genes: IPT1 [YDR072C]
   Evidence: PMID 18296751, 9368028

63. inositolphosphotransferase (PI (1-18:0, 2-18:1) MIPC-C (C26)) (r_3410), EC 2.-.-.-
   mannosylinositol phosphorylceramide C (C26) [Golgi] + 1-phosphatidyl-1D-myo-inositol (1-18:0, 2-18:1) [Golgi membrane] -> inositol phosphomannosylinositol phosphoceramide C (C26) [Golgi] + diglyceride (1-18:0, 2-18:1) [Golgi membrane]
   Genes: IPT1 [YDR072C]
   Evidence: PMID 18296751, 9368028

64. inositolphosphotransferase (PI (1-18:1, 2-18:1) MIPC-C (C26)) (r_3411), EC 2.-.-.-
   mannosylinositol phosphorylceramide C (C26) [Golgi] + 1-phosphatidyl-1D-myo-inositol (1-18:1, 2-18:1) [Golgi membrane] -> inositol phosphomannosylinositol phosphoceramide C (C26) [Golgi] + diglyceride (1-18:1, 2-18:1) [Golgi membrane]
   Genes: IPT1 [YDR072C]
   Evidence: PMID 18296751, 9368028

65. inositolphosphotransferase (PI (1-16:0, 2-16:1) MIPC-D (C24)) (r_3412), EC 2.-.-.-
   mannosylinositol phosphorylceramide D (C24) [Golgi] + 1-phosphatidyl-1D-myo-inositol (1-16:0, 2-16:1) [Golgi membrane] -> inositol phosphomannosylinositol phosphoceramide D (C24) [Golgi] + diglyceride (1-16:0, 2-16:1) [Golgi membrane]
   Genes: IPT1 [YDR072C]
   Evidence: PMID 18296751, 9368028

66. inositolphosphotransferase (PI (1-16:1, 2-16:1) MIPC-D (C24)) (r_3413), EC 2.-.-.-
   mannosylinositol phosphorylceramide D (C24) [Golgi] + 1-phosphatidyl-1D-myo-inositol (1-16:1, 2-16:1) [Golgi membrane] -> inositol phosphomannosylinositol phosphoceramide D (C24) [Golgi] + diglyceride (1-16:1, 2-16:1) [Golgi membrane]
   Genes: IPT1 [YDR072C]
   Evidence: PMID 18296751, 9368028

67. inositolphosphotransferase (PI (1-18:0, 2-16:1) MIPC-D (C24)) (r_3414), EC 2.-.-.-
   mannosylinositol phosphorylceramide D (C24) [Golgi] + 1-phosphatidyl-1D-myo-inositol (1-18:0, 2-16:1) [Golgi membrane] -> inositol phosphomannosylinositol phosphoceramide D (C24) [Golgi] + diglyceride (1-18:0, 2-16:1) [Golgi membrane]
   Genes: IPT1 [YDR072C]
   Evidence: PMID 18296751, 9368028

68. inositolphosphotransferase (PI (1-18:1, 2-16:1) MIPC-D (C24)) (r_3415), EC 2.-.-.-
   mannosylinositol phosphorylceramide D (C24) [Golgi] + 1-phosphatidyl-1D-myo-inositol (1-18:1, 2-16:1) [Golgi membrane] -> inositol phosphomannosylinositol phosphoceramide D (C24) [Golgi] + diglyceride (1-18:1, 2-16:1) [Golgi membrane]
   Genes: IPT1 [YDR072C]
   Evidence: PMID 18296751, 9368028

69. inositolphosphotransferase (PI (1-16:0, 2-18:1) MIPC-D (C24)) (r_3416), EC 2.-.-.-
   mannosylinositol phosphorylceramide D (C24) [Golgi] + 1-phosphatidyl-1D-myo-inositol (1-16:0, 2-18:1) [Golgi membrane] -> inositol phosphomannosylinositol phosphoceramide D (C24) [Golgi] + diglyceride (1-16:0, 2-18:1) [Golgi membrane]
   Genes: IPT1 [YDR072C]
   Evidence: PMID 18296751, 9368028

70. inositolphosphotransferase (PI (1-16:1, 2-18:1) MIPC-D (C24)) (r_3417), EC 2.-.-.-
   mannosylinositol phosphorylceramide D (C24) [Golgi] + 1-phosphatidyl-1D-myo-inositol (1-16:1, 2-18:1) [Golgi membrane] -> inositol phosphomannosylinositol phosphoceramide D (C24) [Golgi] + diglyceride (1-16:1, 2-18:1) [Golgi membrane]
   Genes: IPT1 [YDR072C]
   Evidence: PMID 18296751, 9368028

71. inositolphosphotransferase (PI (1-18:0, 2-18:1) MIPC-D (C24)) (r_3418), EC 2.-.-.-
   mannosylinositol phosphorylceramide D (C24) [Golgi] + 1-phosphatidyl-1D-myo-inositol (1-18:0, 2-18:1) [Golgi membrane] -> inositol phosphomannosylinositol phosphoceramide D (C24) [Golgi] + diglyceride (1-18:0, 2-18:1) [Golgi membrane]
   Genes: IPT1 [YDR072C]
   Evidence: PMID 18296751, 9368028

72. inositolphosphotransferase (PI (1-18:1, 2-18:1) MIPC-D (C24)) (r_3419), EC 2.-.-.-
   mannosylinositol phosphorylceramide D (C24) [Golgi] + 1-phosphatidyl-1D-myo-inositol (1-18:1, 2-18:1) [Golgi membrane] -> inositol phosphomannosylinositol phosphoceramide D (C24) [Golgi] + diglyceride (1-18:1, 2-18:1) [Golgi membrane]
   Genes: IPT1 [YDR072C]
   Evidence: PMID 18296751, 9368028

73. inositolphosphotransferase (PI (1-16:0, 2-16:1) MIPC-D (C26)) (r_3420), EC 2.-.-.-
   mannosylinositol phosphorylceramide D (C26) [Golgi] + 1-phosphatidyl-1D-myo-inositol (1-16:0, 2-16:1) [Golgi membrane] -> inositol phosphomannosylinositol phosphoceramide D (C26) [Golgi] + diglyceride (1-16:0, 2-16:1) [Golgi membrane]
   Genes: IPT1 [YDR072C]
   Evidence: PMID 18296751, 9368028

74. inositolphosphotransferase (PI (1-16:1, 2-16:1) MIPC-D (C26)) (r_3421), EC 2.-.-.-
   mannosylinositol phosphorylceramide D (C26) [Golgi] + 1-phosphatidyl-1D-myo-inositol (1-16:1, 2-16:1) [Golgi membrane] -> inositol phosphomannosylinositol phosphoceramide D (C26) [Golgi] + diglyceride (1-16:1, 2-16:1) [Golgi membrane]
   Genes: IPT1 [YDR072C]
   Evidence: PMID 18296751, 9368028

75. inositolphosphotransferase (PI (1-18:0, 2-16:1) MIPC-D (C26)) (r_3422), EC 2.-.-.-
   mannosylinositol phosphorylceramide D (C26) [Golgi] + 1-phosphatidyl-1D-myo-inositol (1-18:0, 2-16:1) [Golgi membrane] -> inositol phosphomannosylinositol phosphoceramide D (C26) [Golgi] + diglyceride (1-18:0, 2-16:1) [Golgi membrane]
   Genes: IPT1 [YDR072C]
   Evidence: PMID 18296751, 9368028

76. inositolphosphotransferase (PI (1-18:1, 2-16:1) MIPC-D (C26)) (r_3423), EC 2.-.-.-
   mannosylinositol phosphorylceramide D (C26) [Golgi] + 1-phosphatidyl-1D-myo-inositol (1-18:1, 2-16:1) [Golgi membrane] -> inositol phosphomannosylinositol phosphoceramide D (C26) [Golgi] + diglyceride (1-18:1, 2-16:1) [Golgi membrane]
   Genes: IPT1 [YDR072C]
   Evidence: PMID 18296751, 9368028